Nucleotide metabolism - Prevotella nigrescens
KEGG pathway pni01232
Organism: Prevotella nigrescens (Prokaryotes > Bacteria > Bacteroidota > Prevotella)
Projected from a reference pathway through KEGG orthologs, so not all of it need apply to this organism.
Only part of this genome's gene assignments is listed here.
Class: Pathway map

[Guanine ribonucleotide biosynthesis, IMP => GDP,GTP (module M00050, partly present)]
(1) IMP => Xanthosine 5'-phosphate. IMP + NAD+ + H2O <=> Xanthosine 5'-phosphate + NADH + H+ (R01130, EC 1.1.1.205). Catalysed by IMP dehydrogenase: guaB (J5A59_06455).
(2) Xanthosine 5'-phosphate => GMP. ATP + Xanthosine 5'-phosphate + Ammonia <=> AMP + Diphosphate + GMP (R01230, EC 6.3.5.2). Catalysed by GMP synthase (glutamine-hydrolysing): guaA (J5A59_10905). Alternatively: ATP + Xanthosine 5'-phosphate + L-Glutamine + H2O <=> AMP + Diphosphate + GMP + L-Glutamate (R01231, EC 6.3.5.2). Catalysed by GMP synthase (glutamine-hydrolysing): guaA.
(3) GMP <=> GDP. ATP + GMP <=> ADP + GDP (R00332, EC 2.7.4.8). Catalysed by guanylate kinase: gmk (J5A59_05635).
(4) GDP <=> GTP. Reaction R00330.

[Adenine ribonucleotide degradation, AMP => Urate (module M00958, partly present)]
(1) AMP => IMP. Reaction R00181.
(2) IMP => Inosine. IMP + H2O <=> Inosine + Orthophosphate (R01126, EC 3.1.3.5). Catalysed by 5'/3'-nucleotidase: surE (J5A59_06420).
(3) From the substrate of step 1: AMP => Adenosine. AMP + H2O <=> Adenosine + Orthophosphate (R00183, EC 3.1.3.5). Catalysed by 5'/3'-nucleotidase: surE.
(4) Adenosine => Inosine. Adenosine + H2O <=> Inosine + Ammonia (R01560, EC 3.5.4.4). Catalysed by purine-nucleoside/S-methyl-5'-thioadenosine phosphorylase / adenosine deaminase: pgeF (J5A59_11475).
(5) Inosine <=> Hypoxanthine. Inosine + Orthophosphate <=> Hypoxanthine + alpha-D-Ribose 1-phosphate (R01863, EC 2.4.2.1). Catalysed by purine-nucleoside/S-methyl-5'-thioadenosine phosphorylase / adenosine deaminase: pgeF.
(6) Hypoxanthine => Xanthine. Reaction R01768 or R01769.
(7) Xanthine => Urate. Reaction R02103 or R02107.

[Guanine ribonucleotide degradation, GMP => Urate (module M00959, partly present)]
(1) GMP => Guanosine. GMP + H2O <=> Guanosine + Orthophosphate (R01227, EC 3.1.3.5). Catalysed by 5'/3'-nucleotidase: surE.
(2) Guanosine <=> Guanine. Guanosine + Orthophosphate <=> Guanine + alpha-D-Ribose 1-phosphate (R02147, EC 2.4.2.1). Catalysed by purine-nucleoside/S-methyl-5'-thioadenosine phosphorylase / adenosine deaminase: pgeF.
(3) Guanine => Xanthine. Reaction R01676.
(4) Xanthine => Urate. Reaction R02103 or R02107.

[Further reactions]
  dUTP => dUMP. dUTP + H2O <=> dUMP + Diphosphate (R02100, EC 3.6.1.23). Catalysed by dUTP diphosphatase: dut (J5A59_03530).
  dUMP => dTMP. dUMP + 5,10-Methylenetetrahydrofolate <=> Dihydrofolate + dTMP (R02101, EC 2.1.1.45). Catalysed by thymidylate synthase: J5A59_09190.
  N6-(1,2-Dicarboxyethyl)-AMP => AMP. N6-(1,2-Dicarboxyethyl)-AMP <=> Fumarate + AMP (R01083, EC 4.3.2.2). Catalysed by adenylosuccinate lyase: purB (J5A59_11605).
  UMP <=> UDP. ATP + UMP <=> ADP + UDP (R00158, EC 2.7.4.22). Catalysed by uridylate kinase: J5A59_10720.
  Adenine <=> AMP. AMP + Diphosphate <=> Adenine + 5-Phospho-alpha-D-ribose 1-diphosphate (R00190, EC 2.4.2.7). Catalysed by adenine phosphoribosyltransferase: J5A59_04420.
  Hypoxanthine => IMP. IMP + Diphosphate <=> Hypoxanthine + 5-Phospho-alpha-D-ribose 1-diphosphate (R01132, EC 2.4.2.8). Catalysed by hypoxanthine phosphoribosyltransferase: hpt (J5A59_11490).
  dGTP => Deoxyguanosine. dGTP + H2O <=> Deoxyguanosine + Triphosphate (R01856, EC 3.1.5.1). Catalysed by dGTPase: dgt (J5A59_03525).
  dGMP => Deoxyguanosine. dGMP + H2O <=> Deoxyguanosine + Orthophosphate (R01968, EC 3.1.3.5). Catalysed by 5'/3'-nucleotidase: surE.
  Guanine => GMP. GMP + Diphosphate <=> Guanine + 5-Phospho-alpha-D-ribose 1-diphosphate (R01229, EC 2.4.2.22, 2.4.2.8). Catalysed by hypoxanthine phosphoribosyltransferase: hpt; xanthine phosphoribosyltransferase: xpt (J5A59_10565).
  dGMP <=> dGDP. ATP + dGMP <=> ADP + dGDP (R02090, EC 2.7.4.8). Catalysed by guanylate kinase: gmk.
  Uracil => UMP. UMP + Diphosphate <=> Uracil + 5-Phospho-alpha-D-ribose 1-diphosphate (R00966, EC 2.4.2.9). Catalysed by uracil phosphoribosyltransferase: upp (J5A59_05805).
  UMP => Uridine. UMP + H2O <=> Uridine + Orthophosphate (R00963, EC 3.1.3.5). Catalysed by 5'/3'-nucleotidase: surE.
  Uridine <=> Uracil. Uridine + Orthophosphate <=> Uracil + alpha-D-Ribose 1-phosphate (R01876, EC 2.4.2.3). Catalysed by uridine phosphorylase: J5A59_09905.
  CMP => Cytidine. CMP + H2O <=> Cytidine + Orthophosphate (R00511, EC 3.1.3.5). Catalysed by 5'/3'-nucleotidase: surE.
  Cytidine => Uridine. Cytidine + H2O <=> Uridine + Ammonia (R01878, EC 3.5.4.5). Catalysed by cytidine deaminase: cdd (J5A59_05160).
  dCMP => dUMP. dCMP + H2O <=> dUMP + Ammonia (R01663, EC 3.5.4.12). Catalysed by dCMP deaminase: J5A59_10830.
  dUMP => Deoxyuridine. dUMP + H2O <=> Deoxyuridine + Orthophosphate (R02102, EC 3.1.3.5). Catalysed by 5'/3'-nucleotidase: surE.
  dCMP => Deoxycytidine. dCMP + H2O <=> Deoxycytidine + Orthophosphate (R01664, EC 3.1.3.5). Catalysed by 5'/3'-nucleotidase: surE.
  Deoxycytidine => dCMP. ATP + Deoxycytidine <=> ADP + dCMP (R01666, EC 2.7.1.74). Catalysed by deoxyadenosine/deoxycytidine kinase: J5A59_01435, J5A59_01440.
  Deoxycytidine => Deoxyuridine. Deoxycytidine + H2O <=> Deoxyuridine + Ammonia (R02485, EC 3.5.4.5). Catalysed by cytidine deaminase: cdd.
  dTMP => Thymidine. dTMP + H2O <=> Thymidine + Orthophosphate (R01569, EC 3.1.3.5). Catalysed by 5'/3'-nucleotidase: surE.
  dTTP => dTMP. dTTP + H2O <=> dTMP + Diphosphate (R11323, EC 3.6.1.-). Catalysed by nucleoside triphosphate pyrophosphatase: maf (J5A59_00955).
  Adenosine <=> Adenine. Adenosine + Orthophosphate <=> Adenine + alpha-D-Ribose 1-phosphate (R01561, EC 2.4.2.1). Catalysed by purine-nucleoside/S-methyl-5'-thioadenosine phosphorylase / adenosine deaminase: pgeF.
  Xanthine => Xanthosine 5'-phosphate. Xanthosine 5'-phosphate + Diphosphate <=> Xanthine + 5-Phospho-alpha-D-ribose 1-diphosphate (R02142, EC 2.4.2.22, 2.4.2.8). Catalysed by hypoxanthine phosphoribosyltransferase: hpt; xanthine phosphoribosyltransferase: xpt.
  Xanthosine 5'-phosphate => Xanthosine. Xanthosine 5'-phosphate + H2O <=> Xanthosine + Orthophosphate (R02719, EC 3.1.3.5). Catalysed by 5'/3'-nucleotidase: surE.
  ATP => dATP. ATP + Formate <=> dATP + CO2 + H2O (R11634, EC 1.1.98.6). Catalysed by ribonucleoside-triphosphate reductase (formate): nrdD (J5A59_02435).
  GTP => dGTP. GTP + Formate <=> dGTP + CO2 + H2O (R11633, EC 1.1.98.6). Catalysed by ribonucleoside-triphosphate reductase (formate): nrdD.
  UTP => UMP. UTP + H2O <=> UMP + Diphosphate (R00662, EC 3.6.1.-). Catalysed by nucleoside triphosphate pyrophosphatase: maf.
  UTP => dUTP. UTP + Formate <=> dUTP + CO2 + H2O (R11635, EC 1.1.98.6). Catalysed by ribonucleoside-triphosphate reductase (formate): nrdD.
  CTP => CMP. CTP + H2O <=> CMP + Diphosphate (R00515, EC 3.6.1.-). Catalysed by nucleoside triphosphate pyrophosphatase: maf.
  CTP => dCTP. CTP + Formate <=> dCTP + CO2 + H2O (R11636, EC 1.1.98.6). Catalysed by ribonucleoside-triphosphate reductase (formate): nrdD.
  2'-Deoxyinosine 5'-phosphate => Deoxyinosine. 2'-Deoxyinosine 5'-phosphate + H2O <=> Deoxyinosine + Orthophosphate (R12958, EC 3.1.3.5). Catalysed by 5'/3'-nucleotidase: surE.
  dAMP => Deoxyadenosine. dAMP + H2O <=> Deoxyadenosine + Orthophosphate (R02088, EC 3.1.3.5). Catalysed by 5'/3'-nucleotidase: surE.
  Deoxyadenosine => dAMP. ATP + Deoxyadenosine <=> ADP + dAMP (R02089, EC 2.7.1.76). Catalysed by deoxyadenosine/deoxycytidine kinase: J5A59_01435, J5A59_01440.
